One subsystem of 1295140.4 (emmamglass/Bacterial_Pathogens_GENRE_Database), a genome-scale metabolic model of Haemophilus influenzae CGSHiCZ412602: 13 reactions and 14 genes.
The model file names no subsystems; reactions are grouped by the subsystem or pathway that their identifiers have in BiGG, VMH, KEGG or MetaCyc, so a group may be only a fragment of its pathway.
Gene identifiers with a prefix, such as hia:H733_1096, appear to be sequence matches in KEGG and can belong to other species.

reaction | equation | compartment | EC | gene rule | PMID
Adenosine Diphosphate Glucose Pyrophosphorylase | Glucose-1-phosphate + ATP -> ADPglucose + PPi | cytosol | 2.7.7.27 | hia:H733_1096 | -
D-Glucoside glucohydrolase | D-Glucoside + H2O <-> D-Glucose + ROH | cytosol | 3.2.1.21 | noa:BKM31_32915 or now:GBF35_11770 | -
Glycoside Hydrolase Family 77 Protein, Located In Cytosol | Maltose <-> D-Glucose + Amylose | cytosol | 2.4.1.25 | hia:H733_1099 | -
1,4-alpha-D-Glucan:orthophosphate alpha-D-glucosyltransferase | Glucose-1-phosphate + Amylose <-> Starch + Phosphate | cytosol | 2.4.1.1 | hia:H733_1097 or hia:H733_1099 or hia:H733_1094 | -
Cellobiose Glucohydrolase | CELB + H2O <-> 2 beta-D-Glucose | cytosol | 3.2.1.21 | noa:BKM31_32915 or now:GBF35_11770 | -
1,4-alpha-D-glucan glucohydrolase | H2O -> beta-D-Glucose | cytosol | 3.2.1.21, 3.2.1.3 | noa:BKM31_32915 or now:GBF35_11770 | -
D-xylose xylohydrolase | H2O -> beta-D-Xylose | cytosol | 3.2.1.37 | tpi:TREPR_1328 or hol:HORIV_58920 | -
beta-D-Glucose 1-phosphate 1,6-phosphomutase | beta-D-Glucose 1-phosphate <-> beta-D-Glucose 6-phosphate | cytosol | 5.4.2.6 | mgk:FSB76_05380 | -
UDP-glucose:glycogen 4-alpha-D-glucosyltransferase | UDP -> UDP-glucose | cytosol | 2.4.1.11, 2.4.1.12, 2.4.1.168 | lxl:KDY119_03249 or pgo:FSB84_11040 | -
Sucrose-Phosphatase | 6-Phosphosucrose + H2O -> Sucrose + Phosphate | cytosol | 3.1.3.24 | nhl:Nhal_2558 | -
rxn11965 | TRHL + Protein N-pros-phosphohistidine <-> Trehalose 6-phosphate + Protein histidine | cytosol | 2.7.1.69 | hia:H733_0770 | -
Protein-N(pai)-phosphohistidine:sugar N(pai)-phosphotransferase | Maltose + Protein N-pros-phosphohistidine <-> maltose-6-phosphate + Protein histidine | cytosol | 2.7.1.69 | hia:H733_0770 | -
UDP glucuronic epimerase | UDPglucuronate <-> UDPgalacturonate | cytosol | 5.1.3.6 | deo:CAY53_10930 | -

Genes: hia:H733_1096, noa:BKM31_32915, now:GBF35_11770, hia:H733_1097, hia:H733_1099, hia:H733_1094, tpi:TREPR_1328, hol:HORIV_58920, mgk:FSB76_05380, lxl:KDY119_03249, pgo:FSB84_11040, nhl:Nhal_2558, hia:H733_0770, deo:CAY53_10930

Subsystem: Starch and sucrose metabolism